Cardiolipin Biosynthesis CL(15:0/16:1(9Z)/18:1(11Z)/18:3(9Z,12Z,15Z)) (SMP0097895, PW098918)

Organism: Drosophila melanogaster
Category: Metabolite Pathway / Metabolic

Description
Cardiolipin (CL) is an important component of the inner mitochondrial membrane where it constitutes about 20% of the total lipid composition. It is essential for the optimal function of numerous enzymes that are involved in mitochondrial energy metabolism (Wikipedia). Cardiolipin biosynthesis occurs mainly in the mitochondria, but there also exists an alternative synthesis route for CDP-diacylglycerol that takes place in the endoplasmic reticulum. This second route may supplement this pathway. All membrane-localized enzymes are coloured dark green in the image. First, dihydroxyacetone phosphate (or glycerone phosphate) from glycolysis is used by the cytosolic enzyme glycerol-3-phosphate dehydrogenase [NAD(+)] to synthesize sn-glycerol 3-phosphate. Second, the mitochondrial outer membrane enzyme glycerol-3-phosphate acyltransferase esterifies an acyl-group to the sn-1 position of sn-glycerol 3-phosphate to form 1-acyl-sn-glycerol 3-phosphate (lysophosphatidic acid or LPA). Third, the enzyme 1-acyl-sn-glycerol-3-phosphate acyltransferase converts LPA into phosphatidic acid (PA or 1,2-diacyl-sn-glycerol 3-phosphate) by esterifying an acyl-group to the sn-2 position of the glycerol backbone. PA is then transferred to the inner mitochondrial membrane to continue cardiolipin synthesis. Fourth, magnesium-dependent phosphatidate cytidylyltransferase catalyzes the conversion of PA into CDP-diacylglycerol. Fifth, CDP-diacylglycerol--glycerol-3-phosphate 3-phosphatidyltransferase synthesizes phosphatidylglycerophosphate (PGP). Sixth, phosphatidylglycerophosphatase and protein-tyrosine phosphatase dephosphorylates PGP to form phosphatidylglycerol (PG). Last, cardiolipin synthase catalyzes the synthesis of cardiolipin by transferring a phosphatidyl group from a second CDP-diacylglycerol to PG. It requires a divalent metal cation cofactor.

Proteins
Phosphatidate cytidylyltransferase (CdsA-RA, B6IDT4); BcDNA.GH07066 (mino, Q9Y137); 1-acyl-sn-glycerol-3-phosphate acyltransferase (Agpat1, Q9VYJ4); Glycerol-3-phosphate dehydrogenase [NAD(+)], cytoplasmic (Gpdh, Q9VML0); CDP-diacylglycerol--glycerol-3-phosphate 3-phosphatidyltransferase (PL D, Q9VE36); Phosphatidylglycerophosphatase and protein-tyrosine phosphatase 1 (PTPMT1, Q9VCI6); Probable cardiolipin synthase (CMP-forming) (CLS, Q9VBN4)

Metabolites
CDP-DG(15:0/16:1(9Z)); CDP-DG(18:1(11Z)/18:3(9Z,12Z,15Z)); CL(15:0/16:1(9Z)/18:1(11Z)/18:3(9Z,12Z,15Z)); Coenzyme A; Cytidine monophosphate; Cytidine triphosphate; Dihydroxyacetone phosphate; Glycerol 3-phosphate; Hydrogen Ion; LPA(15:0/0:0); NAD; NADH; PA(15:0/16:1(9Z)); PG(15:0/16:1(9Z)); PGP(15:0/16:1(9Z)); Palmitoleyl-CoA; Pentadecanoyl-CoA; Phosphate; Pyrophosphate; Water

Reactions
1. NADH + Dihydroxyacetone phosphate + Hydrogen Ion => NAD + Glycerol 3-phosphate; catalysed by Glycerol-3-phosphate dehydrogenase [NAD(+)], cytoplasmic (Gpdh)
2. Pentadecanoyl-CoA + Glycerol 3-phosphate => Coenzyme A + LPA(15:0/0:0); catalysed by BcDNA.GH07066 (mino)
3. LPA(15:0/0:0) + Palmitoleyl-CoA => Coenzyme A + PA(15:0/16:1(9Z)); catalysed by 1-acyl-sn-glycerol-3-phosphate acyltransferase (Agpat1)
4. Transport: PA(15:0/16:1(9Z)) [Mitochondrial Outer Membrane] => PA(15:0/16:1(9Z)) [Mitochondrial Inner Membrane]
5. Cytidine triphosphate + PA(15:0/16:1(9Z)) => CDP-DG(15:0/16:1(9Z)) + Pyrophosphate; catalysed by Phosphatidate cytidylyltransferase (CdsA-RA); EC 2.7.7.41
6. CDP-DG(15:0/16:1(9Z)) + Glycerol 3-phosphate => Cytidine monophosphate + PGP(15:0/16:1(9Z)); catalysed by CDP-diacylglycerol--glycerol-3-phosphate 3-phosphatidyltransferase (PL D); EC 2.7.8.5
7. Water + PGP(15:0/16:1(9Z)) => PG(15:0/16:1(9Z)) + Phosphate; catalysed by Phosphatidylglycerophosphatase and protein-tyrosine phosphatase 1 (PTPMT1)
8. PG(15:0/16:1(9Z)) + CDP-DG(18:1(11Z)/18:3(9Z,12Z,15Z)) => Cytidine monophosphate + CL(15:0/16:1(9Z)/18:1(11Z)/18:3(9Z,12Z,15Z)); catalysed by Probable cardiolipin synthase (CMP-forming) (CLS)

Linked pathways
Glycolysis via Dihydroxyacetone phosphate

References
PMID 21676256, PMID 22409430, PMID 21985965, PMID 10731132, PMID 12537568, PMID 12537572